CDP-6-deoxy-D-gulose biosynthesis in an organism or community that the file does not name
Subsystem of azospira_genomic (mishakula-group/community_sampling), a genome-scale metabolic model of an organism or community that the file does not name. It holds 6 reactions and 2 genes.
The model file names no subsystems; reactions are grouped by the subsystem or pathway that their identifiers have in BiGG, VMH, KEGG or MetaCyc, so a group may be only a fragment of its pathway.

1. CTP:alpha-D-glucose-1-phosphate cytidylyltransferase, EC 2.7.7.33
   Glucose-1-phosphate0 [oryzae_c] + CTP0 [oryzae_c] + 0.01 oryzae_G1PCTYT_oryzae_c upper bound [fraction_reaction] <-> PPi0 [oryzae_c] + CDP-glucose0 [oryzae_c] + 0.01 oryzae_G1PCTYT_oryzae_c lower bound [fraction_reaction]
   Genes: NC_016616_1_70273_69512 [oryzae_NC_016616_1_70273_69512]

2. alpha-D-Glucose 1-phosphate 1,6-phosphomutase, EC 5.4.2.2, 2.7.5.1
   Glucose-1-phosphate0 [oryzae_c] + 0.01 oryzae_PGMT_oryzae_c upper bound [fraction_reaction] <-> D-glucose-6-phosphate0 [oryzae_c] + 0.01 oryzae_PGMT_oryzae_c lower bound [fraction_reaction]
   Genes: oryzae_NC_016616_1_3582786_3584171

3. D-Ribose 1,5-phosphomutase, EC 5.4.2.2, 2.7.5.1
   Ribose 1-phosphate0 [oryzae_c] + 0.01 oryzae_rxn00778_oryzae_c0_oryzae_c upper bound [fraction_reaction] <-> ribose-5-phosphate0 [oryzae_c] + 0.01 oryzae_rxn00778_oryzae_c0_oryzae_c lower bound [fraction_reaction]
   Genes: oryzae_NC_016616_1_3582786_3584171

4. alpha-D-Hexose 1-phosphate 1,6-phosphomutase, EC 5.4.2.2, 2.7.5.1
   alpha-D-Hexose 1-phosphate0 [oryzae_c] + 0.01 oryzae_rxn02379_oryzae_c0_oryzae_c upper bound [fraction_reaction] <-> alpha-D-Hexose 6-phosphate0 [oryzae_c] + 0.01 oryzae_rxn02379_oryzae_c0_oryzae_c lower bound [fraction_reaction]
   Genes: oryzae_NC_016616_1_3582786_3584171

5. alpha-D-glucose 1,6-phosphomutase, EC 5.4.2.2, 2.7.5.1
   Glucose-1-phosphate0 [oryzae_c] + 0.01 oryzae_rxn12204_oryzae_c0_oryzae_c upper bound [fraction_reaction] <-> beta-D-Glucose 6-phosphate0 [oryzae_c] + 0.01 oryzae_rxn12204_oryzae_c0_oryzae_c lower bound [fraction_reaction]
   Genes: oryzae_NC_016616_1_3582786_3584171

6. D-Ribose 1,5-phosphomutase, EC 5.4.2.2, 2.7.5.1
   Ribose 1-phosphate0 [oryzae_c] + 0.01 oryzae_rxn15115_oryzae_c0_oryzae_c upper bound [fraction_reaction] <-> alpha-D-Ribose 5-phosphate0 [oryzae_c] + 0.01 oryzae_rxn15115_oryzae_c0_oryzae_c lower bound [fraction_reaction]
   Genes: oryzae_NC_016616_1_3582786_3584171

Genes: NC_016616_1_70273_69512, oryzae_NC_016616_1_3582786_3584171